Gut microbiome atlas model msp_1327: D-Glutamine and D-glutamate metabolism
Organism: Peptostreptococcus stomatis (metagenomic species pangenome msp_1327)
3 reactions.
The model file names no subsystems; reactions are grouped by the subsystem or pathway that their identifiers have in BiGG, VMH, KEGG or MetaCyc, so a group may be only a fragment of its pathway.

- L-Glutamate <=> D-Glutamate in the cytosol. L-Glutamate racemase (EC 5.1.1.3), no gene assigned.
- ATP + D-Glutamate + UDP-N-acetylmuramoyl-L-alanine => ADP + Phosphate + H+ + UDP-N-acetylmuramoyl-L-alanyl-D-glutamate in the cytosol. UDP-N-acetylmuramoyl-L-alanine:D-glutamate ligase(ADP-forming) (EC 6.3.2.9), no gene assigned.
- ATP + L-Alanine + UDP-MurNAc => ADP + Phosphate + H+ + UDP-N-acetylmuramoyl-L-alanine in the cytosol. UDP-N-acetylmuramate:L-alanine ligase (ADP-forming) (EC 6.3.2.8), no gene assigned.